Glycerophospholipid metabolism in Salmonella enterica subsp enterica serovar Enteritidis str CDC 2010K 1441 (part 2 of 2)
Subsystem of AGORA2 Salmonella enterica subsp enterica serovar Enteritidis str CDC 2010K 1441, a genome-scale metabolic model of Salmonella enterica subsp enterica serovar Enteritidis str CDC 2010K 1441, version 2.01. It holds 189 reactions and 26 genes.

98. anteisoheptadecanoyl-CDPdiacylglycerolsn-glycerol-3-phosphate 3-phosphatidyltransferase, EC 2.7.8.5
   CDP-1,2-dianteisoheptadecanoylglycerol (14-methyl-hexadecanoyl, anteiso-C17) + Glycerol 3-phosphate -> CMP + H+ + Phosphatidylglycerophosphate (14-methyl-hexadecanoyl, anteiso-C17)  (cytosol)
   Genes: SEEE1441_RS44960
   MetaNetX MNXR28717

99. anteisoheptadecanoyl-Phosphatidylglycerophosphate phosphohydrolase, EC 3.1.3.27
   H2O + Phosphatidylglycerophosphate (14-methyl-hexadecanoyl, anteiso-C17) -> Phosphatidylglycerol (14-methyl-hexadecanoyl, anteiso-C17) + phosphate  (cytosol)
   Genes: SEEE1441_RS32320 or SEEE1441_RS29120
   MetaNetX MNXR28723

100. anteisoheptadecanoyl-CDPdiacylglycerol-serine O-phosphatidyltransferase, EC 2.7.8.8
   CDP-1,2-dianteisoheptadecanoylglycerol (14-methyl-hexadecanoyl, anteiso-C17) + L-serine -> CMP + H+ + Phosphatidylserine (14-methyl-hexadecanoyl, anteiso-C17)  (cytosol)
   Genes: SEEE1441_RS24745
   MetaNetX MNXR28684

101. anteisoheptadecanoyl-phosphatidylserine decarboxylase, EC 4.1.1.65
   H+ + Phosphatidylserine (14-methyl-hexadecanoyl, anteiso-C17) -> CO2 + Phosphatidylethanolamine (14-methyl-hexadecanoyl, anteiso-C17)  (cytosol)
   Genes: SEEE1441_RS31570
   MetaNetX MNXR28690

102. isotetradecanoyl-glycerol-3-phosphate O-acyltransferase, EC 2.3.1.15
   Glycerol 3-phosphate + H+ + fa1coa,Iso-C14:0 CoA Isotetradecanoyl-CoA -> 1-isotetradecanoyl-sn-glycerol 3-phosphate (12-methyl-tridecanoyl, iso-C14) + CoA  (cytosol)
   Genes: SEEE1441_RS31035 or (SEEE1441_RS38510 and SEEE1441_RS41205)
   MetaNetX MNXR28664

103. isotetradecanoyl-1-acylglycerol-3-phosphate O-acyltransferase, EC 2.3.1.51
   1-isotetradecanoyl-sn-glycerol 3-phosphate (12-methyl-tridecanoyl, iso-C14) + fa1coa,Iso-C14:0 CoA Isotetradecanoyl-CoA -> CoA + H+ + 1,2-diisotetradecanoyl-sn-glycerol 3-phosphate (12-methyl-tridecanoyl, iso-C14)  (cytosol)
   Genes: SEEE1441_RS38345
   MetaNetX MNXR28673

104. isotetradecanoyl-phosphatidate cytidylyltransferase, EC 2.7.7.41
   CTP + H+ + 1,2-diisotetradecanoyl-sn-glycerol 3-phosphate (12-methyl-tridecanoyl, iso-C14) -> CDP-1,2-diisotetradecanoylglycerol (12-methyl-tridecanoyl, iso-C14) + Diphosphate  (cytosol)
   Genes: SEEE1441_RS30665
   MetaNetX MNXR80503

105. isotetradecanoyl-CDPdiacylglycerolsn-glycerol-3-phosphate 3-phosphatidyltransferase, EC 2.7.8.5
   CDP-1,2-diisotetradecanoylglycerol (12-methyl-tridecanoyl, iso-C14) + Glycerol 3-phosphate -> CMP + H+ + Phosphatidylglycerophosphate (12-methyltridecanoyl, iso-C14)  (cytosol)
   Genes: SEEE1441_RS44960
   MetaNetX MNXR28718

106. isotetradecanoyl-Phosphatidylglycerophosphate phosphohydrolase, EC 3.1.3.27
   H2O + Phosphatidylglycerophosphate (12-methyltridecanoyl, iso-C14) -> Phosphatidylglycerol (12-methyltridecanoyl, iso-C14) + phosphate  (cytosol)
   Genes: SEEE1441_RS32320 or SEEE1441_RS29120
   MetaNetX MNXR28724

107. isotetradecanoyl-CDPdiacylglycerol-serine O-phosphatidyltransferase, EC 2.7.8.8
   CDP-1,2-diisotetradecanoylglycerol (12-methyl-tridecanoyl, iso-C14) + L-serine -> CMP + H+ + Phosphatidylserine (12-methyl-tridecanoyl, iso-C14)  (cytosol)
   Genes: SEEE1441_RS24745
   MetaNetX MNXR28685

108. isotetradecanoyl-phosphatidylserine decarboxylase, EC 4.1.1.65
   H+ + Phosphatidylserine (12-methyl-tridecanoyl, iso-C14) -> CO2 + Phosphatidylethanolamine (12-methyl-tridecanoyl, iso-C14)  (cytosol)
   Genes: SEEE1441_RS31570
   MetaNetX MNXR28691

109. isopentadecanoyl-glycerol-3-phosphate O-acyltransferase, EC 2.3.1.15
   Glycerol 3-phosphate + H+ + fa3coa,Iso-C15:0 CoA Isopentadecanoyl-CoA -> 1-isopentadecanoyl-sn-glycerol 3-phosphate (13-methyl-tetradecanoyl, iso-C15) + CoA  (cytosol)
   Genes: SEEE1441_RS31035 or (SEEE1441_RS41205 and SEEE1441_RS38510)
   MetaNetX MNXR28665

110. isopentadecanoyl-1-acylglycerol-3-phosphate O-acyltransferase, EC 2.3.1.51
   1-isopentadecanoyl-sn-glycerol 3-phosphate (13-methyl-tetradecanoyl, iso-C15) + fa3coa,Iso-C15:0 CoA Isopentadecanoyl-CoA -> CoA + H+ + 1,2-diisopentadecanoyl-sn-glycerol 3-phosphate (13-methyl-tetradecanoyl, iso-C15)  (cytosol)
   Genes: SEEE1441_RS38345
   MetaNetX MNXR28674

111. isopentadecanoyl-phosphatidate cytidylyltransferase, EC 2.7.7.41
   CTP + H+ + 1,2-diisopentadecanoyl-sn-glycerol 3-phosphate (13-methyl-tetradecanoyl, iso-C15) -> CDP-1,2-diisopentadecanoylglycerol (13-methyl-tetradecanoyl, iso-C15) + Diphosphate  (cytosol)
   Genes: SEEE1441_RS30665
   MetaNetX MNXR80504

112. isopentadecanoyl-CDPdiacylglycerolsn-glycerol-3-phosphate 3-phosphatidyltransferase, EC 2.7.8.5
   CDP-1,2-diisopentadecanoylglycerol (13-methyl-tetradecanoyl, iso-C15) + Glycerol 3-phosphate -> CMP + H+ + Phosphatidylglycerophosphate (13-methyltetradecanoyl, iso-C15)  (cytosol)
   Genes: SEEE1441_RS44960
   MetaNetX MNXR28719

113. isopentadecanoyl-Phosphatidylglycerophosphate phosphohydrolase, EC 3.1.3.27
   H2O + Phosphatidylglycerophosphate (13-methyltetradecanoyl, iso-C15) -> Phosphatidylglycerol (13-methyltetradecanoyl, iso-C15) + phosphate  (cytosol)
   Genes: SEEE1441_RS32320 or SEEE1441_RS29120
   MetaNetX MNXR28725

114. isopentadecanoyl-CDPdiacylglycerol-serine O-phosphatidyltransferase, EC 2.7.8.8
   CDP-1,2-diisopentadecanoylglycerol (13-methyl-tetradecanoyl, iso-C15) + L-serine -> CMP + H+ + Phosphatidylserine (13-methyl-tetradecanoyl, iso-C15)  (cytosol)
   Genes: SEEE1441_RS24745
   MetaNetX MNXR28686

115. isopentadecanoyl-phosphatidylserine decarboxylase, EC 4.1.1.65
   H+ + Phosphatidylserine (13-methyl-tetradecanoyl, iso-C15) -> CO2 + Phosphatidylethanolamine (13-methyl-tetradecanoyl, iso-C15)  (cytosol)
   Genes: SEEE1441_RS31570
   MetaNetX MNXR28692

116. isohexadecanoyl-glycerol-3-phosphate O-acyltransferase, EC 2.3.1.15
   Glycerol 3-phosphate + H+ + fa6coa,Iso-C16:0 CoA Isohexadecanoyl-CoA -> 1-isohexadecanoyl-sn-glycerol 3-phosphate (14-methyl-pentadecanoyl, iso-C16) + CoA  (cytosol)
   Genes: SEEE1441_RS31035 or (SEEE1441_RS38510 and SEEE1441_RS41205)
   MetaNetX MNXR28667

117. isohexadecanoyl-1-acylglycerol-3-phosphate O-acyltransferase, EC 2.3.1.51
   1-isohexadecanoyl-sn-glycerol 3-phosphate (14-methyl-pentadecanoyl, iso-C16) + fa6coa,Iso-C16:0 CoA Isohexadecanoyl-CoA -> CoA + H+ + 1,2-diisohexadecanoyl-sn-glycerol 3-phosphate (14-methyl-pentadecanoyl, iso-C16)  (cytosol)
   Genes: SEEE1441_RS38345
   MetaNetX MNXR28676

118. isohexadecanoyl-phosphatidate cytidylyltransferase, EC 2.7.7.41
   CTP + H+ + 1,2-diisohexadecanoyl-sn-glycerol 3-phosphate (14-methyl-pentadecanoyl, iso-C16) -> CDP-1,2-diisohexadecanoylglycerol (14-methyl-pentadecanoyl, iso-C16) + Diphosphate  (cytosol)
   Genes: SEEE1441_RS30665
   MetaNetX MNXR80506

119. isohexadecanoyl-CDPdiacylglycerolsn-glycerol-3-phosphate 3-phosphatidyltransferase, EC 2.7.8.5
   CDP-1,2-diisohexadecanoylglycerol (14-methyl-pentadecanoyl, iso-C16) + Glycerol 3-phosphate -> CMP + H+ + Phosphatidylglycerophosphate (14-methylpentadecanoyl, iso-C16)  (cytosol)
   Genes: SEEE1441_RS44960
   MetaNetX MNXR28721

120. isohexadecanoyl-Phosphatidylglycerophosphate phosphohydrolase, EC 3.1.3.27
   H2O + Phosphatidylglycerophosphate (14-methylpentadecanoyl, iso-C16) -> Phosphatidylglycerol (14-methylpentadecanoyl, iso-C16) + phosphate  (cytosol)
   Genes: SEEE1441_RS32320 or SEEE1441_RS29120
   MetaNetX MNXR28727

121. isohexadecanoyl-CDPdiacylglycerol-serine O-phosphatidyltransferase, EC 2.7.8.8
   CDP-1,2-diisohexadecanoylglycerol (14-methyl-pentadecanoyl, iso-C16) + L-serine -> CMP + H+ + Phosphatidylserine (14-methyl-pentadecanoyl, iso-C16)  (cytosol)
   Genes: SEEE1441_RS24745
   MetaNetX MNXR28688

122. isohexadecanoyl-phosphatidylserine decarboxylase, EC 4.1.1.65
   H+ + Phosphatidylserine (14-methyl-pentadecanoyl, iso-C16) -> CO2 + Phosphatidylethanolamine (14-methyl-pentadecanoyl, iso-C16)  (cytosol)
   Genes: SEEE1441_RS31570
   MetaNetX MNXR28694

123. isoheptadecanoyl-glycerol-3-phosphate O-acyltransferase, EC 2.3.1.15
   Glycerol 3-phosphate + fa11coa, Iso-C17:0 CoA Isoheptadecanoyl-CoA -> 1-isoheptadecanoyl-sn-glycerol 3-phosphate (15-methyl-hexadecanoyl, iso-C17) + CoA  (cytosol)
   Genes: SEEE1441_RS31035 or (SEEE1441_RS38510 and SEEE1441_RS41205)
   MetaNetX MNXR28662

124. isoheptadecanoyl-1-acylglycerol-3-phosphate O-acyltransferase, EC 2.3.1.51
   1-isoheptadecanoyl-sn-glycerol 3-phosphate (15-methyl-hexadecanoyl, iso-C17) + fa11coa, Iso-C17:0 CoA Isoheptadecanoyl-CoA -> CoA + 1,2-diisoheptadecanoyl-sn-glycerol 3-phosphate (15-methyl-hexadecanoyl, iso-C17)  (cytosol)
   Genes: SEEE1441_RS38345
   MetaNetX MNXR28672

125. isoheptadecanoyl-phosphatidate cytidylyltransferase, EC 2.7.7.41
   CTP + H+ + 1,2-diisoheptadecanoyl-sn-glycerol 3-phosphate (15-methyl-hexadecanoyl, iso-C17) -> CDP-1,2-diisoheptadecanoylglycerol (15-methyl-hexadecanoyl, iso-C17) + Diphosphate  (cytosol)
   Genes: SEEE1441_RS30665
   MetaNetX MNXR80501

126. isoheptadecanoyl-CDPdiacylglycerolsn-glycerol-3-phosphate 3-phosphatidyltransferase, EC 2.7.8.5
   CDP-1,2-diisoheptadecanoylglycerol (15-methyl-hexadecanoyl, iso-C17) + Glycerol 3-phosphate -> CMP + H+ + Phosphatidylglycerophosphate (15-methyl-hexadecanoyl, iso-C17)  (cytosol)
   Genes: SEEE1441_RS44960
   MetaNetX MNXR28716

127. isoheptadecanoyl-Phosphatidylglycerophosphate phosphohydrolase, EC 3.1.3.27
   H2O + Phosphatidylglycerophosphate (15-methyl-hexadecanoyl, iso-C17) -> Phosphatidylglycerol (15-methyl-hexadecanoyl, iso-C17) + phosphate  (cytosol)
   Genes: SEEE1441_RS32320 or SEEE1441_RS29120
   MetaNetX MNXR28722

128. isoheptadecanoyl-CDPdiacylglycerol-serine O-phosphatidyltransferase, EC 2.7.8.8
   CDP-1,2-diisoheptadecanoylglycerol (15-methyl-hexadecanoyl, iso-C17) + L-serine -> CMP + H+ + Phosphatidylserine (15-methyl-hexadecanoyl, iso-C17)  (cytosol)
   Genes: SEEE1441_RS24745
   MetaNetX MNXR28683

129. isoheptadecanoyl-phosphatidylserine decarboxylase, EC 4.1.1.65
   H+ + Phosphatidylserine (15-methyl-hexadecanoyl, iso-C17) -> CO2 + Phosphatidylethanolamine (15-methyl-hexadecanoyl, iso-C17)  (cytosol)
   Genes: SEEE1441_RS31570
   MetaNetX MNXR28689

130. Glycerol-3-Phosphate Dehydrogenase (NAD), EC 1.1.1.94
   Glycerol 3-phosphate + NAD+ <-> Dihydroxyacetone phosphate + H+ + NADH  (cytosol)
   Genes: SEEE1441_RS26215
   MetaNetX MNXR2438

131. glycerol-3-phosphate dehydrogenase (NADP), EC 1.1.1.94
   Glycerol 3-phosphate + NADP+ -> Dihydroxyacetone phosphate + H+ + NADPH  (cytosol)
   Genes: SEEE1441_RS26215
   Rhea 11099; KEGG R00844; MetaNetX MNXR99877

132. glycerol-3-phosphate dehydrogenase (ubiquinone-8), EC 1.1.99.5
   Glycerol 3-phosphate + Ubiquinone-8 -> Dihydroxyacetone phosphate + Ubiquinol-8  (cytosol)
   Genes: SEEE1441_RS41895 or (SEEE1441_RS34775 and SEEE1441_RS34770)
   MetaNetX MNXR69074

133. glycerol-3-phosphate dehydrogenase (menaquinone-8), EC 1.1.99.5
   Glycerol 3-phosphate + Menaquinone 8 -> Dihydroxyacetone phosphate + Menaquinol 8  (cytosol)
   Genes: SEEE1441_RS41895 or (SEEE1441_RS34770 and SEEE1441_RS34775)
   MetaNetX MNXR26706

134. glycerol-3-phosphate dehydrogenase (demethylmenaquinone-8), EC 1.1.99.5
   2-Demethylmenaquinone 8 + Glycerol 3-phosphate -> 2-Demethylmenaquinol 8 + Dihydroxyacetone phosphate  (cytosol)
   Genes: SEEE1441_RS41895 or (SEEE1441_RS34775 and SEEE1441_RS34770)
   MetaNetX MNXR69075

135. glycerol 3 phosphate dehydrogenase FAD irreversible
   FAD + Glycerol 3-phosphate -> Dihydroxyacetone phosphate + FADH2  (cytosol)
   Genes: SEEE1441_RS34775 or SEEE1441_RS41895 or SEEE1441_RS34770

136. Phosphatidylserine syntase (n-C14:0), EC 2.7.8.8
   CDP-1,2-ditetradecanoylglycerol + L-serine -> CMP + H+ + phosphatidylserine (ditetradecanoyl, n-C14:0)  (cytosol)
   Genes: SEEE1441_RS24745
   MetaNetX MNXR69813

137. Phosphatidylserine decarboxylase (n-C14:0), EC 4.1.1.65
   H+ + phosphatidylserine (ditetradecanoyl, n-C14:0) -> CO2 + phosphatidylethanolamine (ditetradecanoyl, n-C14:0)  (cytosol)
   Genes: SEEE1441_RS31570
   MetaNetX MNXR69802

138. 6-carboxyhexanoate-CoA ligase, EC 6.2.1.14
   ATP + CoA + Pimelate -> AMP + Pimeloyl-CoA + Diphosphate  (cytosol)
   MetaNetX MNXR1141

139. diacylglycerol kinase (n-C12:0), EC 2.7.1.107
   1,2-Diacyl-sn-glycerol (didodecanoyl, n-C12:0) + ATP -> ADP + H+ + 1,2-didodecanoyl-sn-glycerol 3-phosphate  (cytosol)
   Genes: SEEE1441_RS31040
   MetaNetX MNXR94179

140. diacylglycerol kinase (n-C14:0), EC 2.7.1.107
   1,2-Diacyl-sn-glycerol (ditetradecanoyl, n-C14:0) + ATP -> ADP + H+ + 1,2-ditetradecanoyl-sn-glycerol 3-phosphate  (cytosol)
   Genes: SEEE1441_RS31040
   MetaNetX MNXR94180

141. diacylglycerol kinase (n-C14:1), EC 2.7.1.107
   1,2-Diacyl-sn-glycerol (ditetradec-7-enoyl, n-C14:1) + ATP -> ADP + H+ + 1,2-ditetradec-7-enoyl-sn-glycerol 3-phosphate  (cytosol)
   Genes: SEEE1441_RS31040
   MetaNetX MNXR94181

142. diacylglycerol kinase (n-C16:0), EC 2.7.1.107
   1,2-Diacyl-sn-glycerol (dihexadecanoyl, n-C16:0) + ATP -> ADP + H+ + 1,2-dihexadecanoyl-sn-glycerol 3-phosphate  (cytosol)
   Genes: SEEE1441_RS31040
   MetaNetX MNXR82117

143. diacylglycerol kinase (n-C16:1), EC 2.7.1.107
   1,2-Diacyl-sn-glycerol (dihexadec-9-enoyl, n-C16:1) + ATP -> ADP + H+ + 1,2-dihexadec-9-enoyl-sn-glycerol 3-phosphate  (cytosol)
   Genes: SEEE1441_RS31040
   MetaNetX MNXR94182

144. diacylglycerol kinase (n-C18:0), EC 2.7.1.107
   1,2-Diacyl-sn-glycerol (dioctadecanoyl, n-C18:0) + ATP -> ADP + H+ + 1,2-dioctadecanoyl-sn-glycerol 3-phosphate  (cytosol)
   Genes: SEEE1441_RS31040
   MetaNetX MNXR94183

145. diacylglycerol kinase (n-C18:1), EC 2.7.1.107
   1,2-Diacyl-sn-glycerol (dioctadec-11-enoyl, n-C18:1) + ATP -> ADP + H+ + 1,2-dioctadec-11-enoyl-sn-glycerol 3-phosphate  (cytosol)
   Genes: SEEE1441_RS31040
   MetaNetX MNXR94184

146. Glycerophosphodiester Phosphodiesterase (Glycerophosphocholine), EC 3.1.4.2, 3.1.4.46
   sn-Glycero-3-phosphocholine + H2O -> Choline + Glycerol 3-phosphate + H+  (cytosol)
   Genes: SEEE1441_RS42025 or SEEE1441_RS34760
   Rhea 16064; KEGG R01030; MetaNetX MNXR100410

147. anteisoheptadecanoyl-Diacylglycerol kinase, EC 2.7.1.107
   1,2-Dianteisoheptadecanoyl-sn-glycerol + ATP -> ADP + H+ + 1,2-dianteisoheptadecanoyl-sn-glycerol 3-phosphate (14-methyl-hexadecanoyl, anteiso-C17)  (cytosol)
   Genes: SEEE1441_RS31040
   MetaNetX MNXR28711

148. anteisopentadecanoyl-Diacylglycerol kinase, EC 2.7.1.107
   1,2-Dianteisopentadecanoyl-sn-glycerol + ATP -> ADP + H+ + 1,2-dianteisopentadecanoyl-sn-glycerol 3-phosphate (12-methyl-tetradecanoyl, anteiso-C15)  (cytosol)
   Genes: SEEE1441_RS31040
   MetaNetX MNXR28714

149. isoheptadecanoyl-Diacylglycerol kinase, EC 2.7.1.107
   1,2-Diisoheptadecanoyl-sn-glycerol + ATP -> ADP + H+ + 1,2-diisoheptadecanoyl-sn-glycerol 3-phosphate (15-methyl-hexadecanoyl, iso-C17)  (cytosol)
   Genes: SEEE1441_RS31040
   MetaNetX MNXR28710

150. isohexadecanoyl-Diacylglycerol kinase, EC 2.7.1.107
   1,2-Diisohexadecanoyl-sn-glycerol + ATP -> ADP + H+ + 1,2-diisohexadecanoyl-sn-glycerol 3-phosphate (14-methyl-pentadecanoyl, iso-C16)  (cytosol)
   Genes: SEEE1441_RS31040
   MetaNetX MNXR28715

151. isopentadecanoyl-Diacylglycerol kinase, EC 2.7.1.107
   1,2-Diisopentadecanoyl-sn-glycerol + ATP -> ADP + H+ + 1,2-diisopentadecanoyl-sn-glycerol 3-phosphate (13-methyl-tetradecanoyl, iso-C15)  (cytosol)
   Genes: SEEE1441_RS31040
   MetaNetX MNXR28713

152. isotetradecanoyl-Diacylglycerol kinase, EC 2.7.1.107
   1,2-Diisotetradecanoyl-sn-glycerol + ATP -> ADP + H+ + 1,2-diisotetradecanoyl-sn-glycerol 3-phosphate (12-methyl-tridecanoyl, iso-C14)  (cytosol)
   Genes: SEEE1441_RS31040
   MetaNetX MNXR28712

153. Lysophospholipase L1 (2-acylglycerophosphoethanolamine, n-C12:0), EC 3.1.1.5
   1-Acyl-sn-glycero-3-phosphoethanolamine (n-C12:0) + H2O -> laurate + sn-Glycero-3-phosphoethanolamine + H+  (cytosol)
   Genes: SEEE1441_RS24885
   MetaNetX MNXR94194

154. Glycerophosphodiester phosphodiesterase (Glycerophosphoethanolamine), EC 3.1.4.46
   sn-Glycero-3-phosphoethanolamine + H2O -> Ethanolamine + Glycerol 3-phosphate + H+  (cytosol)
   Genes: SEEE1441_RS42025 or SEEE1441_RS34760
   MetaNetX MNXR2803

155. Lysophospholipase L1 (2-acylglycerophosphoethanolamine, n-C14:0), EC 3.1.1.5
   1-Acyl-sn-glycero-3-phosphoethanolamine (n-C14:0) + H2O -> sn-Glycero-3-phosphoethanolamine + H+ + tetradecanoate (n-C14:0)  (cytosol)
   Genes: SEEE1441_RS24885
   MetaNetX MNXR3277

156. Lysophospholipase L1 (2-acylglycerophosphoethanolamine, n-C14:1), EC 3.1.1.5
   1-Acyl-sn-glycero-3-phosphoethanolamine (n-C14:1) + H2O -> sn-Glycero-3-phosphoethanolamine + H+ + tetradecenoate (n-C14:1)  (cytosol)
   Genes: SEEE1441_RS24885
   MetaNetX MNXR94195

157. Lysophospholipase L1 (2-acylglycerophosphoethanolamine, n-C16:0), EC 3.1.1.5
   1-Acyl-sn-glycero-3-phosphoethanolamine (n-C16:0) + H2O -> sn-Glycero-3-phosphoethanolamine + H+ + Hexadecanoate (n-C16:0)  (cytosol)
   Genes: SEEE1441_RS24885
   MetaNetX MNXR3279

158. Lysophospholipase L1 (2-acylglycerophosphoethanolamine, n-C16:1), EC 3.1.1.5
   1-Acyl-sn-glycero-3-phosphoethanolamine (n-C16:1) + H2O -> sn-Glycero-3-phosphoethanolamine + H+ + Hexadecenoate (n-C16:1)  (cytosol)
   Genes: SEEE1441_RS24885
   MetaNetX MNXR94196

159. Lysophospholipase L1 (2-acylglycerophosphoethanolamine, n-C18:0), EC 3.1.1.5
   1-Acyl-sn-glycero-3-phosphoethanolamine (n-C18:0) + H2O -> sn-Glycero-3-phosphoethanolamine + H+ + octadecanoate (n-C18:0)  (cytosol)
   Genes: SEEE1441_RS24885
   MetaNetX MNXR80382

160. Lysophospholipase L1 (2-acylglycerophosphoethanolamine, n-C18:1), EC 3.1.1.5
   1-Acyl-sn-glycero-3-phosphoethanolamine (n-C18:1) + H2O -> sn-Glycero-3-phosphoethanolamine + H+ + octadecenoate (n-C18:1)  (cytosol)
   Genes: SEEE1441_RS24885
   MetaNetX MNXR80383

161. Lysophospholipase L1 (2-acylglycerophosphoglycerol, n-C12:0), EC 3.1.1.5
   1-Acyl-sn-glycero-3-phosphoglycerol (n-C12:0) + H2O -> laurate + Glycerophosphoglycerol + H+  (cytosol)
   Genes: SEEE1441_RS24885
   MetaNetX MNXR94197

162. Glycerophosphodiester phosphodiesterase (Glycerophosphoglycerol), EC 3.1.4.46
   Glycerophosphoglycerol + H2O -> Glycerol 3-phosphate + Glycerol + H+  (cytosol)
   Genes: SEEE1441_RS42025 or SEEE1441_RS34760
   MetaNetX MNXR69183

163. Lysophospholipase L1 (2-acylglycerophosphoglycerol, n-C14:0), EC 3.1.1.5
   1-Acyl-sn-glycero-3-phosphoglycerol (n-C14:0) + H2O -> Glycerophosphoglycerol + H+ + tetradecanoate (n-C14:0)  (cytosol)
   Genes: SEEE1441_RS24885
   MetaNetX MNXR94198

164. Lysophospholipase L1 (2-acylglycerophosphoglycerol, n-C14:1), EC 3.1.1.5
   1-Acyl-sn-glycero-3-phosphoglycerol (n-C14:1) + H2O -> Glycerophosphoglycerol + H+ + tetradecenoate (n-C14:1)  (cytosol)
   Genes: SEEE1441_RS24885
   MetaNetX MNXR94199

165. Lysophospholipase L1 (2-acylglycerophosphoglycerol, n-C16:0), EC 3.1.1.5
   1-Acyl-sn-glycero-3-phosphoglycerol (n-C16:0) + H2O -> Glycerophosphoglycerol + H+ + Hexadecanoate (n-C16:0)  (cytosol)
   Genes: SEEE1441_RS24885
   MetaNetX MNXR94200

166. Lysophospholipase L1 (2-acylglycerophosphoglycerol, n-C16:1), EC 3.1.1.5
   1-Acyl-sn-glycero-3-phosphoglycerol (n-C16:1) + H2O -> Glycerophosphoglycerol + H+ + Hexadecenoate (n-C16:1)  (cytosol)
   Genes: SEEE1441_RS24885
   MetaNetX MNXR94201

167. Lysophospholipase L1 (2-acylglycerophosphoglycerol, n-C18:0), EC 3.1.1.5
   1-Acyl-sn-glycero-3-phosphoglycerol (n-C18:0) + H2O -> Glycerophosphoglycerol + H+ + octadecanoate (n-C18:0)  (cytosol)
   Genes: SEEE1441_RS24885
   MetaNetX MNXR94202

168. Lysophospholipase L1 (2-acylglycerophosphoglycerol, n-C18:1), EC 3.1.1.5
   1-Acyl-sn-glycero-3-phosphoglycerol (n-C18:1) + H2O -> Glycerophosphoglycerol + H+ + octadecenoate (n-C18:1)  (cytosol)
   Genes: SEEE1441_RS24885
   MetaNetX MNXR69346

169. Lysophospholipase L2 (2-acylglycerophosphotidate, n-C12:0), EC 3.1.1.5
   2-dodecanoyl-sn-glycerol 3-phosphate + H2O -> laurate + Glycerol 3-phosphate + 2 H+  (cytosol)
   Genes: SEEE1441_RS24885
   MetaNetX MNXR69347

170. Lysophospholipase L2 (2-acylglycerophosphotidate, n-C14:0), EC 3.1.1.5
   2-tetradecanoyl-sn-glycerol 3-phosphate + H2O -> Glycerol 3-phosphate + 2 H+ + tetradecanoate (n-C14:0)  (cytosol)
   Genes: SEEE1441_RS24885
   MetaNetX MNXR69348

171. Lysophospholipase L2 (2-acylglycerophosphotidate, n-C14:1), EC 3.1.1.5
   2-tetradec-7-enoyl-sn-glycerol 3-phosphate + H2O -> Glycerol 3-phosphate + 2 H+ + tetradecenoate (n-C14:1)  (cytosol)
   Genes: SEEE1441_RS24885
   MetaNetX MNXR69349

172. Lysophospholipase L2 (2-acylglycerophosphotidate, n-C16:0), EC 3.1.1.5
   2-hexadecanoyl-sn-glycerol 3-phosphate + H2O -> Glycerol 3-phosphate + 2 H+ + Hexadecanoate (n-C16:0)  (cytosol)
   Genes: SEEE1441_RS24885
   MetaNetX MNXR83224

173. Lysophospholipase L2 (2-acylglycerophosphotidate, n-C16:1), EC 3.1.1.5
   2-hexadec-9-enoyl-sn-glycerol 3-phosphate + H2O -> Glycerol 3-phosphate + 2 H+ + Hexadecenoate (n-C16:1)  (cytosol)
   Genes: SEEE1441_RS24885
   MetaNetX MNXR80385

174. Lysophospholipase L2 (2-acylglycerophosphotidate, n-C18:0), EC 3.1.1.5
   2-octadecanoyl-sn-glycerol 3-phosphate + H2O -> Glycerol 3-phosphate + 2 H+ + octadecanoate (n-C18:0)  (cytosol)
   Genes: SEEE1441_RS24885
   MetaNetX MNXR83225

175. Lysophospholipase L2 (2-acylglycerophosphotidate, n-C18:1), EC 3.1.1.5
   2-octadec-11-enoyl-sn-glycerol 3-phosphate + H2O -> Glycerol 3-phosphate + 2 H+ + octadecenoate (n-C18:1)  (cytosol)
   Genes: SEEE1441_RS24885
   MetaNetX MNXR69352

176. Lysophospholipase L2 (2-acylglycerophosphoethanolamine, n-C12:0), EC 3.1.1.5
   2-Acyl-sn-glycero-3-phosphoethanolamine (n-C12:0) + H2O -> laurate + sn-Glycero-3-phosphoethanolamine + H+  (cytosol)
   Genes: SEEE1441_RS24885
   MetaNetX MNXR94217

177. Lysophospholipase L2 (2-acylglycerophosphoethanolamine, n-C14:0), EC 3.1.1.5
   2-Acyl-sn-glycero-3-phosphoethanolamine (n-C14:0) + H2O -> sn-Glycero-3-phosphoethanolamine + H+ + tetradecanoate (n-C14:0)  (cytosol)
   Genes: SEEE1441_RS24885
   MetaNetX MNXR3312

178. Lysophospholipase L2 (2-acylglycerophosphoethanolamine, n-C14:1), EC 3.1.1.5
   2-Acyl-sn-glycero-3-phosphoethanolamine (n-C14:1) + H2O -> sn-Glycero-3-phosphoethanolamine + H+ + tetradecenoate (n-C14:1)  (cytosol)
   Genes: SEEE1441_RS24885
   MetaNetX MNXR94218

179. Lysophospholipase L2 (2-acylglycerophosphoethanolamine, n-C16:0), EC 3.1.1.5
   2-Acyl-sn-glycero-3-phosphoethanolamine (n-C16:0) + H2O -> sn-Glycero-3-phosphoethanolamine + H+ + Hexadecanoate (n-C16:0)  (cytosol)
   Genes: SEEE1441_RS24885
   MetaNetX MNXR69370

180. Lysophospholipase L2 (2-acylglycerophosphoethanolamine, n-C16:1), EC 3.1.1.5
   2-Acyl-sn-glycero-3-phosphoethanolamine (n-C16:1) + H2O -> sn-Glycero-3-phosphoethanolamine + H+ + Hexadecenoate (n-C16:1)  (cytosol)
   Genes: SEEE1441_RS24885
   MetaNetX MNXR94219

181. Lysophospholipase L2 (2-acylglycerophosphoethanolamine, n-C18:0), EC 3.1.1.5
   2-Acyl-sn-glycero-3-phosphoethanolamine (n-C18:0) + H2O -> sn-Glycero-3-phosphoethanolamine + H+ + octadecanoate (n-C18:0)  (cytosol)
   Genes: SEEE1441_RS24885
   MetaNetX MNXR69371

182. Lysophospholipase L2 (2-acylglycerophosphoethanolamine, n-C18:1), EC 3.1.1.5
   2-Acyl-sn-glycero-3-phosphoethanolamine (n-C18:1) + H2O -> sn-Glycero-3-phosphoethanolamine + H+ + octadecenoate (n-C18:1)  (cytosol)
   Genes: SEEE1441_RS24885
   MetaNetX MNXR94220

183. Lysophospholipase L2 (2-acylglycerophosphoglycerol, n-C12:0), EC 3.1.1.5
   2-Acyl-sn-glycero-3-phosphoglycerol (n-C12:0) + H2O -> laurate + Glycerophosphoglycerol + H+  (cytosol)
   Genes: SEEE1441_RS24885
   MetaNetX MNXR94221

184. Lysophospholipase L2 (2-acylglycerophosphoglycerol, n-C14:0), EC 3.1.1.5
   2-Acyl-sn-glycero-3-phosphoglycerol (n-C14:0) + H2O -> Glycerophosphoglycerol + H+ + tetradecanoate (n-C14:0)  (cytosol)
   Genes: SEEE1441_RS24885
   MetaNetX MNXR94222

185. Lysophospholipase L2 (2-acylglycerophosphoglycerol, n-C14:1), EC 3.1.1.5
   2-Acyl-sn-glycero-3-phosphoglycerol (n-C14:1) + H2O -> Glycerophosphoglycerol + H+ + tetradecenoate (n-C14:1)  (cytosol)
   Genes: SEEE1441_RS24885
   MetaNetX MNXR94223

186. Lysophospholipase L2 (2-acylglycerophosphoglycerol, n-C16:0), EC 3.1.1.5
   2-Acyl-sn-glycero-3-phosphoglycerol (n-C16:0) + H2O -> Glycerophosphoglycerol + H+ + Hexadecanoate (n-C16:0)  (cytosol)
   Genes: SEEE1441_RS24885
   MetaNetX MNXR94224

187. Lysophospholipase L2 (2-acylglycerophosphoglycerol, n-C16:1), EC 3.1.1.5
   2-Acyl-sn-glycero-3-phosphoglycerol (n-C16:1) + H2O -> Glycerophosphoglycerol + H+ + Hexadecenoate (n-C16:1)  (cytosol)
   Genes: SEEE1441_RS24885
   MetaNetX MNXR94225

188. Lysophospholipase L2 (2-acylglycerophosphoglycerol, n-C18:0), EC 3.1.1.5
   2-Acyl-sn-glycero-3-phosphoglycerol (n-C18:0) + H2O -> Glycerophosphoglycerol + H+ + octadecanoate (n-C18:0)  (cytosol)
   Genes: SEEE1441_RS24885
   MetaNetX MNXR94226

189. Lysophospholipase L2 (2-acylglycerophosphoglycerol, n-C18:1), EC 3.1.1.5
   2-Acyl-sn-glycero-3-phosphoglycerol (n-C18:1) + H2O -> Glycerophosphoglycerol + H+ + octadecenoate (n-C18:1)  (cytosol)
   Genes: SEEE1441_RS24885
   MetaNetX MNXR94227